A KEGG organism pathway
Organism: Sulfitobacter sp. PM12 (Prokaryotes > Bacteria > Alphaproteobacteria > Sulfitobacter)
Derived from the reference map by orthology, which does not show that the pathway is active here.
Only part of this genome's gene assignments is listed here.

## Reactions
  5-Aminopentanoate <=> 5-Oxopentanoate. 5-Aminopentanoate + 2-Oxoglutarate <=> 5-Oxopentanoate + L-Glutamate (R02274, EC 2.6.1.48). Catalysed by 4-aminobutyrate aminotransferase / (S)-3-amino-2-methylpropionate transaminase / 5-aminovalerate transaminase: gabT (AADW22_01530).
  5-Oxopentanoate <=> Glutarate. 5-Oxopentanoate + NAD+ + H2O <=> Glutarate + NADH + H+ (R02401, EC 1.2.1.20). Catalysed by succinate-semialdehyde dehydrogenase / glutarate-semialdehyde dehydrogenase: AADW22_03090.
  Glutarate => Glutaryl-CoA. Glutarate + Succinyl-CoA <=> Glutaryl-CoA + Succinate (R13035, EC 2.8.3.-). Catalysed by glutaryl-CoA transferase: AADW22_00810.
  Acetoacetyl-CoA => Acetyl-CoA. 2 Acetyl-CoA <=> CoA + Acetoacetyl-CoA (R00238, EC 2.3.1.9). Catalysed by acetyl-CoA C-acetyltransferase: AADW22_17970.
  [Dihydrolipoyllysine-residue succinyltransferase] S-glutaryldihydrolipoyllysine => Glutaryl-CoA. Glutaryl-CoA + Enzyme N6-(dihydrolipoyl)lysine <=> CoA + [Dihydrolipoyllysine-residue succinyltransferase] S-glutaryldihydrolipoyllysine (R02571, EC 2.3.1.61). Catalysed by 2-oxoglutarate dehydrogenase E2 component (dihydrolipoamide succinyltransferase): odhB (AADW22_04215).
  4-Trimethylammoniobutanal => 4-Trimethylammoniobutanoate. 4-Trimethylammoniobutanal + NAD+ + H2O <=> 4-Trimethylammoniobutanoate + NADH + H+ (R03283, EC 1.2.1.3). Catalysed by aldehyde dehydrogenase (NAD+): AADW22_00605.

The pathway described above: Lysine degradation - Sulfitobacter sp. PM12
KEGG pathway sulp00310
Class: Metabolism > Amino acid metabolism
